Pathway: Microbial metabolism in diverse environments - Burkholderia thailandensis USAMRU Malaysia #20 (part 3 of 3)
KEGG pathway bthm01120
Organism: Burkholderia thailandensis USAMRU Malaysia #20 (Prokaryotes > Bacteria > Betaproteobacteria > Burkholderia)
Genes are placed on KEGG's reference pathway by orthology. The organism may not use every step.
Only part of this genome's gene assignments is listed here.

[Further reactions]
* Butanoyl-CoA <=> Crotonoyl-CoA. Butanoyl-CoA + NAD+ <=> Crotonoyl-CoA + NADH + H+ (R01171, EC 1.3.1.44). Catalysed by enoyl-[acyl-carrier protein] reductase / trans-2-enoyl-CoA reductase (NAD+): BTRA_2621.
* myo-Inositol <=> 2,4,6/3,5-Pentahydroxycyclohexanone. myo-Inositol + NAD+ <=> 2,4,6/3,5-Pentahydroxycyclohexanone + NADH + H+ (R01183, EC 1.1.1.18). Catalysed by myo-inositol 2-dehydrogenase / D-chiro-inositol 1-dehydrogenase: BTRA_2590, idhA (BTRA_2591).
* 2,4,6/3,5-Pentahydroxycyclohexanone <=> 3D-3,5/4-Trihydroxycyclohexane-1,2-dione. 2,4,6/3,5-Pentahydroxycyclohexanone <=> 3D-3,5/4-Trihydroxycyclohexane-1,2-dione + H2O (R02782, EC 4.2.1.44). Catalysed by inosose dehydratase: BTRA_2598.
* 3D-3,5/4-Trihydroxycyclohexane-1,2-dione <=> 5-Deoxy-D-glucuronate. 3D-3,5/4-Trihydroxycyclohexane-1,2-dione + H2O <=> 5-Deoxy-D-glucuronate (R08603, EC 3.7.1.22). Catalysed by 3D-(3,5/4)-trihydroxycyclohexane-1,2-dione acylhydrolase (decyclizing): BTRA_2597.
* 5-Deoxy-D-glucuronate <=> 2-Deoxy-5-keto-D-gluconic acid (R08503, EC 5.3.1.30). Catalysed by 5-deoxy-glucuronate isomerase: BTRA_2599.
* 2-Deoxy-5-keto-D-gluconic acid <=> 2-Deoxy-5-keto-D-gluconic acid 6-phosphate. 2-Deoxy-5-keto-D-gluconic acid + ATP <=> 2-Deoxy-5-keto-D-gluconic acid 6-phosphate + ADP (R05661, EC 2.7.1.92). Catalysed by 5-dehydro-2-deoxygluconokinase: BTRA_2596.
* Benzoyl phosphate <=> Benzoate. Benzoyl phosphate + H2O <=> Benzoate + Orthophosphate (R01421, EC 3.6.1.7). Catalysed by acylphosphatase: acyP (BTRA_4919).
* Cholesterol <=> Cholest-4-en-3-one. Cholesterol + Oxygen <=> Cholest-4-en-3-one + Hydrogen peroxide (R01459, EC 1.1.3.6). Catalysed by cholesterol oxidase: BTRA_4986.
* Pyridoxamine <=> Pyridoxal. Pyridoxamine + H2O + Oxygen <=> Pyridoxal + Ammonia + Hydrogen peroxide (R01710, EC 1.4.3.5). Catalysed by pyridoxamine 5'-phosphate oxidase: pdxH (BTRA_3299).
* Pyridoxine <=> Pyridoxal. Pyridoxine + Oxygen <=> Pyridoxal + Hydrogen peroxide (R01711, EC 1.4.3.5). Catalysed by pyridoxamine 5'-phosphate oxidase: pdxH.
* L-Homoserine <=> O-Phospho-L-homoserine. ATP + L-Homoserine <=> ADP + O-Phospho-L-homoserine (R01771, EC 2.7.1.39). Catalysed by homoserine kinase type II: thrB (BTRA_5657).
* O-Phospho-L-homoserine <=> L-Threonine. O-Phospho-L-homoserine + H2O <=> L-Threonine + Orthophosphate (R01466, EC 4.2.3.1). Catalysed by threonine synthase: thrC (BTRA_2158).
* L-Threonine <=> Glycine. L-Threonine <=> Glycine + Acetaldehyde (R00751, EC 4.1.2.48). Catalysed by threonine aldolase: ltaE (BTRA_4820).
* L-Homoserine <=> L-Aspartate 4-semialdehyde. L-Homoserine + NAD+ <=> L-Aspartate 4-semialdehyde + NADH + H+ (R01773, EC 1.1.1.3). Catalysed by homoserine dehydrogenase: BTRA_2157.
* L-Homoserine <=> L-Aspartate 4-semialdehyde. L-Homoserine + NADP+ <=> L-Aspartate 4-semialdehyde + NADPH + H+ (R01775, EC 1.1.1.3). Catalysed by homoserine dehydrogenase: BTRA_2157.
* L-Homoserine <=> O-Succinyl-L-homoserine. Succinyl-CoA + L-Homoserine <=> CoA + O-Succinyl-L-homoserine (R01777, EC 2.3.1.46). Catalysed by homoserine O-acetyltransferase/O-succinyltransferase: metX (BTRA_418).
* 2,4-Diketo-3-deoxy-L-fuconate <=> (S)-Lactate. 2,4-Diketo-3-deoxy-L-fuconate + H2O <=> (S)-Lactate + Pyruvate (R10691, EC 3.7.1.26). Catalysed by 2,4-didehydro-3-deoxy-L-rhamnonate hydrolase: BTRA_4078, BTRA_4877.
* 4-Hydroxyphenylacetate <=> 3,4-Dihydroxyphenylacetate. 4-Hydroxyphenylacetate + Oxygen + NADH + H+ <=> 3,4-Dihydroxyphenylacetate + NAD+ + H2O (R02698, EC 1.14.14.9). Catalysed by flavin reductase (NADH): hpaC (BTRA_5373).
* N-Succinyl-LL-2,6-diaminoheptanedioate <=> LL-2,6-Diaminoheptanedioate. N-Succinyl-LL-2,6-diaminoheptanedioate + H2O <=> Succinate + LL-2,6-Diaminoheptanedioate (R02734, EC 3.5.1.18). Catalysed by succinyl-diaminopimelate desuccinylase: dapE (BTRA_1979).
* LL-2,6-Diaminoheptanedioate <=> meso-2,6-Diaminoheptanedioate (R02735, EC 5.1.1.7). Catalysed by diaminopimelate epimerase: dapF (BTRA_404).
* meso-2,6-Diaminoheptanedioate <=> L-Lysine. meso-2,6-Diaminoheptanedioate <=> L-Lysine + CO2 (R00451, EC 4.1.1.20). Catalysed by diaminopimelate decarboxylase: BTRA_4768, lysA (BTRA_853).
* L-Fuculose 1-phosphate <=> (S)-Lactaldehyde + Glycerone phosphate. L-Fuculose 1-phosphate <=> Glycerone phosphate + (S)-Lactaldehyde (R02262, EC 4.1.2.17). Catalysed by L-fuculose-phosphate aldolase: BTRA_3213.
* D-Fructose <=> D-Fructose 1-phosphate. Protein N(pi)-phospho-L-histidine + D-Fructose <=> Protein histidine + D-Fructose 1-phosphate (R03232, EC 2.7.1.202). Catalysed by fructose PTS system EIIBC or EIIC component: fruA (BTRA_3692).
* 2-Carboxy-2,5-dihydro-5-oxofuran-2-acetate <=> 3-Carboxy-cis,cis-muconate (R03307, EC 5.5.1.2). Catalysed by 3-carboxy-cis,cis-muconate cycloisomerase: pcaB (BTRA_5099).
* 2-Carboxy-2,5-dihydro-5-oxofuran-2-acetate <=> 2-Oxo-2,3-dihydrofuran-5-acetate. 2-Carboxy-2,5-dihydro-5-oxofuran-2-acetate <=> 2-Oxo-2,3-dihydrofuran-5-acetate + CO2 (R03470, EC 4.1.1.44). Catalysed by 4-carboxymuconolactone decarboxylase: BTRA_2168, BTRA_4216, BTRA_5028, pcaC (BTRA_5101).
* Geranoyl-CoA <=> 3-(4-Methylpent-3-en-1-yl)pent-2-enedioyl-CoA. ATP + Geranoyl-CoA + HCO3- <=> ADP + Orthophosphate + 3-(4-Methylpent-3-en-1-yl)pent-2-enedioyl-CoA (R03494, EC 6.4.1.5). Catalysed by geranyl-CoA carboxylase alpha subunit: BTRA_5343; geranyl-CoA carboxylase beta subunit: BTRA_5346.
* 3-(4-Methylpent-3-en-1-yl)pent-2-enedioyl-CoA <=> 3-Hydroxy-3-(4-methylpent-3-en-1-yl)glutaryl-CoA. 3-Hydroxy-3-(4-methylpent-3-en-1-yl)glutaryl-CoA <=> 3-(4-Methylpent-3-en-1-yl)pent-2-enedioyl-CoA + H2O (R03493, EC 4.2.1.57). Catalysed by isohexenylglutaconyl-CoA hydratase: BTRA_5344.
* 3-Hydroxy-3-(4-methylpent-3-en-1-yl)glutaryl-CoA <=> 7-Methyl-3-oxo-6-octenoyl-CoA. 3-Hydroxy-3-(4-methylpent-3-en-1-yl)glutaryl-CoA <=> 7-Methyl-3-oxo-6-octenoyl-CoA + Acetate (R08090, EC 4.1.3.4). Catalysed by hydroxymethylglutaryl-CoA lyase: BTRA_266.
* 7-Methyl-3-oxo-6-octenoyl-CoA <=> 5-Methylhex-4-enoyl-CoA + Acetyl-CoA. 7-Methyl-3-oxo-6-octenoyl-CoA + CoA <=> 5-Methylhex-4-enoyl-CoA + Acetyl-CoA (R08091, EC 2.3.1.16). Catalysed by acetyl-CoA acyltransferase: BTRA_2105, BTRA_11.
* (2E)-5-Methylhexa-2,4-dienoyl-CoA <=> 3-Hydroxy-5-methylhex-4-enoyl-CoA. (2E)-5-Methylhexa-2,4-dienoyl-CoA + H2O <=> 3-Hydroxy-5-methylhex-4-enoyl-CoA (R08093, EC 4.2.1.17). Catalysed by enoyl-CoA hydratase: BTRA_1000; 3-hydroxyacyl-CoA dehydrogenase / enoyl-CoA hydratase / 3-hydroxybutyryl-CoA epimerase: BTRA_481.
* 3-Hydroxy-5-methylhex-4-enoyl-CoA <=> 5-Methyl-3-oxo-4-hexenoyl-CoA. 3-Hydroxy-5-methylhex-4-enoyl-CoA + NAD+ <=> 5-Methyl-3-oxo-4-hexenoyl-CoA + NADH + H+ (R08094, EC 1.1.1.35). Catalysed by 3-hydroxyacyl-CoA dehydrogenase / enoyl-CoA hydratase / 3-hydroxybutyryl-CoA epimerase: BTRA_481.
* 5-Methyl-3-oxo-4-hexenoyl-CoA <=> 3-Methylcrotonyl-CoA. 5-Methyl-3-oxo-4-hexenoyl-CoA + CoA <=> 3-Methylcrotonyl-CoA + Acetyl-CoA (R08095, EC 2.3.1.16). Catalysed by acetyl-CoA acyltransferase: BTRA_2105, BTRA_11.
* 4-Hydroxyphenylglyoxylate <=> 4-Hydroxybenzaldehyde. 4-Hydroxyphenylglyoxylate <=> 4-Hydroxybenzaldehyde + CO2 (R02672, EC 4.1.1.7). Catalysed by benzoylformate decarboxylase: mdlC (BTRA_3311).
* 2-Aminoethylphosphonate <=> Phosphonoacetaldehyde. 2-Aminoethylphosphonate + Pyruvate <=> Phosphonoacetaldehyde + L-Alanine (R04152, EC 2.6.1.37). Catalysed by 2-aminoethylphosphonate-pyruvate transaminase: BTRA_4582, phnW (BTRA_4726).
* O-Phospho-L-serine <=> 3-Phosphonooxypyruvate. O-Phospho-L-serine + 2-Oxoglutarate <=> 3-Phosphonooxypyruvate + L-Glutamate (R04173, EC 2.6.1.52). Catalysed by phosphoserine aminotransferase: serC (BTRA_1552), serC (BTRA_1930).
* 2,3,4,5-Tetrahydrodipicolinate <=> (2S,4S)-4-Hydroxy-2,3,4,5-tetrahydrodipicolinate. 2,3,4,5-Tetrahydrodipicolinate + NAD+ + H2O <=> (2S,4S)-4-Hydroxy-2,3,4,5-tetrahydrodipicolinate + NADH + H+ (R04198, EC 1.17.1.8). Catalysed by 4-hydroxy-tetrahydrodipicolinate reductase: dapB (BTRA_1109).
* 2,3,4,5-Tetrahydrodipicolinate <=> (2S,4S)-4-Hydroxy-2,3,4,5-tetrahydrodipicolinate. 2,3,4,5-Tetrahydrodipicolinate + NADP+ + H2O <=> (2S,4S)-4-Hydroxy-2,3,4,5-tetrahydrodipicolinate + NADPH + H+ (R04199, EC 1.17.1.8). Catalysed by 4-hydroxy-tetrahydrodipicolinate reductase: dapB.
* 3-Chloro-cis,cis-muconate <=> Protoanemonin. 3-Chloro-cis,cis-muconate <=> Protoanemonin + Hydrochloric acid + CO2 (R05390, EC 5.5.1.1). Catalysed by muconate cycloisomerase: catB.
* Protoanemonin <=> cis-Acetylacrylate. Protoanemonin + H2O <=> cis-Acetylacrylate (R05510, EC 3.1.1.45). Catalysed by carboxymethylenebutenolidase: BTRA_5665.
* 2,3,4,5-Tetrahydrodipicolinate <=> N-Succinyl-2-L-amino-6-oxoheptanedioate. Succinyl-CoA + 2,3,4,5-Tetrahydrodipicolinate + H2O <=> CoA + N-Succinyl-2-L-amino-6-oxoheptanedioate (R04365, EC 2.3.1.117). Catalysed by 2,3,4,5-tetrahydropyridine-2,6-dicarboxylate N-succinyltransferase: dapD (BTRA_1981).
* N-Succinyl-LL-2,6-diaminoheptanedioate <=> N-Succinyl-2-L-amino-6-oxoheptanedioate. N-Succinyl-LL-2,6-diaminoheptanedioate + 2-Oxoglutarate <=> N-Succinyl-2-L-amino-6-oxoheptanedioate + L-Glutamate (R04475, EC 2.6.1.17). Catalysed by acetylornithine/N-succinyldiaminopimelate aminotransferase: argD (BTRA_3224); N-succinyldiaminopimelate aminotransferase: dapC (BTRA_1982).
* cis-4-Carboxymethylenebut-2-en-4-olide <=> 2-Maleylacetate. cis-4-Carboxymethylenebut-2-en-4-olide + H2O <=> 2-Maleylacetate (R03893, EC 3.1.1.45). Catalysed by carboxymethylenebutenolidase: BTRA_5665.
* Chloroacetaldehyde <=> Chloroacetic acid. Chloroacetaldehyde + NAD+ + H2O <=> Chloroacetic acid + NADH + H+ (R05286, EC 1.2.1.3). Catalysed by aldehyde dehydrogenase (NAD+): BTRA_2229, BTRA_3141.
* Chloroacetic acid <=> Glycolate. Chloroacetic acid + H2O <=> Glycolate + Hydrochloric acid (R05287, EC 3.8.1.2, 3.8.1.3). Catalysed by 2-haloacid dehalogenase: dehII (BTRA_1959), dehII (BTRA_5558); haloacetate dehalogenase: BTRA_271.
* 4-Methylmuconolactone <=> 3-Methyl-cis,cis-hexadienedioate (R05300, EC 5.5.1.1). Catalysed by muconate cycloisomerase: catB.
* trans-3-Chloro-2-propene-1-ol <=> trans-3-Chloroallyl aldehyde. trans-3-Chloro-2-propene-1-ol + NAD+ <=> trans-3-Chloroallyl aldehyde + NADH + H+ (R05233, EC 1.1.1.1). Catalysed by S-(hydroxymethyl)glutathione dehydrogenase / alcohol dehydrogenase: BTRA_3330; alcohol dehydrogenase, propanol-preferring: BTRA_5481, BTRA_5511; alcohol dehydrogenase: BTRA_2295.
* trans-3-Chloroallyl aldehyde <=> trans-3-Chloroacrylic acid. trans-3-Chloroallyl aldehyde + H2O <=> trans-3-Chloroacrylic acid + 2 H+ (R05237, EC 1.2.1.3). Catalysed by aldehyde dehydrogenase (NAD+): BTRA_2229, BTRA_3141.
* cis-3-Chloro-2-propene-1-ol <=> cis-3-Chloroallyl aldehyde. cis-3-Chloro-2-propene-1-ol + NAD+ <=> cis-3-Chloroallyl aldehyde + NADH + H+ (R05234, EC 1.1.1.1). Catalysed by S-(hydroxymethyl)glutathione dehydrogenase / alcohol dehydrogenase: BTRA_3330; alcohol dehydrogenase, propanol-preferring: BTRA_5481, BTRA_5511; alcohol dehydrogenase: BTRA_2295.
* cis-3-Chloroallyl aldehyde <=> cis-3-Chloroacrylic acid. cis-3-Chloroallyl aldehyde + H2O <=> cis-3-Chloroacrylic acid + 2 H+ (R05238, EC 1.2.1.3). Catalysed by aldehyde dehydrogenase (NAD+): BTRA_2229, BTRA_3141.
* Phenylacetaldehyde <=> Phenylacetic acid. Phenylacetaldehyde + NAD+ + H2O <=> Phenylacetic acid + NADH + H+ (R02536, EC 1.2.1.39). Catalysed by phenylacetaldehyde dehydrogenase: feaB (BTRA_4142), BTRA_493, BTRA_5387.
* Benzoylacetyl-CoA <=> Benzoyl-CoA. Benzoylacetyl-CoA + CoA <=> Benzoyl-CoA + Acetyl-CoA (R05506, EC 2.3.1.16). Catalysed by acetyl-CoA acyltransferase: BTRA_2105, BTRA_11.
* 3-(3-Hydroxyphenyl)propanoic acid <=> 3-(2,3-Dihydroxyphenyl)propanoate. 3-(3-Hydroxyphenyl)propanoic acid + Oxygen + NADH + H+ <=> 3-(2,3-Dihydroxyphenyl)propanoate + H2O + NAD+ (R06786, EC 1.14.13.127). Catalysed by 3-(3-hydroxy-phenyl)propionate hydroxylase: BTRA_1295.
* Phenylpropanoate <=> cis-3-(Carboxy-ethyl)-3,5-cyclo-hexadiene-1,2-diol. Phenylpropanoate + Oxygen + NADH + H+ <=> cis-3-(Carboxy-ethyl)-3,5-cyclo-hexadiene-1,2-diol + NAD+ (R06782, EC 1.14.12.19). Catalysed by 3-phenylpropionate/trans-cinnamate dioxygenase ferredoxin reductase component: BTRA_4184; 3-phenylpropionate/trans-cinnamate dioxygenase ferredoxin component: BTRA_4172.
* 4-Chlorocatechol <=> 3-Chloro-cis,cis-muconate. 4-Chlorocatechol + Oxygen <=> 3-Chloro-cis,cis-muconate (R04258, EC 1.13.11.1). Catalysed by catechol 1,2-dioxygenase: catA.
* cis-2-Chloro-4-carboxymethylenebut-2-en-1,4-olide <=> 2-Chloromaleylacetate. cis-2-Chloro-4-carboxymethylenebut-2-en-1,4-olide + H2O <=> 2-Chloromaleylacetate (R05511, EC 3.1.1.45). Catalysed by carboxymethylenebutenolidase: BTRA_5665.
* trans-4-Carboxymethylenebut-2-en-4-olide <=> 2-Maleylacetate. trans-4-Carboxymethylenebut-2-en-4-olide + H2O <=> 2-Maleylacetate (R06838, EC 3.1.1.45). Catalysed by carboxymethylenebutenolidase: BTRA_5665.
* Biuret <=> Urea-1-carboxylate. Biuret + H2O <=> Urea-1-carboxylate + Ammonia (R05563, EC 3.5.1.84). Catalysed by biuret amidohydrolase: BTRA_5518.
* Ferulate <=> Feruloyl-CoA. Ferulate + CoA + ATP <=> Feruloyl-CoA + Products of ATP breakdown (R05744, EC 6.2.1.34). Catalysed by trans-feruloyl-CoA synthase: BTRA_588.
* N-Cyclohexylformamide <=> Cyclohexyl isocyanide. N-Cyclohexylformamide <=> Cyclohexyl isocyanide + H2O (R05771, EC 4.2.1.103). Catalysed by cyclohexyl-isocyanide hydratase: BTRA_5566.
* 2,5-Dichloro-carboxymethylenebut-2-en-4-olide <=> 2,5-Dichloro-4-oxohex-2-enedioate. 2,5-Dichloro-carboxymethylenebut-2-en-4-olide + H2O <=> 2,5-Dichloro-4-oxohex-2-enedioate (R06835, EC 3.1.1.45). Catalysed by carboxymethylenebutenolidase: BTRA_5665.
* 4-Hydroxyphenacyl alcohol <=> 4-Hydroxybenzoate. 4-Hydroxyphenacyl alcohol + Oxygen <=> 4-Hydroxybenzoate + Formate (R01305, EC 1.13.11.41). Catalysed by 2,4'-dihydroxyacetophenone dioxygenase: BTRA_4020.
* 1-Hydroxymethylnaphthalene <=> 1-Naphthaldehyde. 1-Hydroxymethylnaphthalene + NAD+ <=> 1-Naphthaldehyde + NADH + H+ (R06917, EC 1.1.1.1). Catalysed by S-(hydroxymethyl)glutathione dehydrogenase / alcohol dehydrogenase: BTRA_3330; alcohol dehydrogenase, propanol-preferring: BTRA_5481, BTRA_5511; alcohol dehydrogenase: BTRA_2295.
* (2-Naphthyl)methanol <=> 2-Naphthaldehyde. (2-Naphthyl)methanol + NAD+ <=> 2-Naphthaldehyde + NADH + H+ (R06927, EC 1.1.1.1). Catalysed by S-(hydroxymethyl)glutathione dehydrogenase / alcohol dehydrogenase: BTRA_3330; alcohol dehydrogenase, propanol-preferring: BTRA_5481, BTRA_5511; alcohol dehydrogenase: BTRA_2295.
* 2-Phenylacetamide <=> Phenylacetic acid. 2-Phenylacetamide + H2O <=> Phenylacetic acid + Ammonia (R02540, EC 3.5.1.4). Catalysed by amidase: BTRA_2971, BTRA_3505, BTRA_4189, BTRA_4198, BTRA_5007, BTRA_5377, BTRA_712.
* alpha-Oxo-benzeneacetic acid <=> Benzaldehyde. alpha-Oxo-benzeneacetic acid <=> Benzaldehyde + CO2 (R01764, EC 4.1.1.7). Catalysed by benzoylformate decarboxylase: mdlC.
* Thiobenzamide <=> Thiobenzamide S-oxide. Thiobenzamide + Oxygen + NADPH + H+ <=> Thiobenzamide S-oxide + NADP+ + H2O (R07836, EC 1.14.13.-). Catalysed by monooxygenase: ethA (BTRA_5455).
* Thiobenzamide S-oxide <=> Thiobenzamide S,S-dioxide. Thiobenzamide S-oxide + NADPH + H+ + Oxygen <=> Thiobenzamide S,S-dioxide + NADP+ + H2O (R07837, EC 1.14.13.-). Catalysed by monooxygenase: ethA.
* Benzamide <=> Benzoate. Benzamide + H2O <=> Benzoate + Ammonia (R05590, EC 3.5.1.4). Catalysed by amidase: BTRA_2971, BTRA_3505, BTRA_4189, BTRA_4198, BTRA_5007, BTRA_5377, BTRA_712.
* Trinitrotoluene <=> 4-Hydroxylamino-2,6-dinitrotoluene. Trinitrotoluene + 2 NADPH + 2 H+ <=> 4-Hydroxylamino-2,6-dinitrotoluene + 2 NADP+ + H2O (R08014, EC 1.-.-.-). Catalysed by N-ethylmaleimide reductase: BTRA_4826.
* Trinitrotoluene <=> 4-Hydroxylamino-2,6-dinitrotoluene. Trinitrotoluene + 2 NADH + 2 H+ <=> 4-Hydroxylamino-2,6-dinitrotoluene + 2 NAD+ + H2O (R08017, EC 1.-.-.-). Catalysed by N-ethylmaleimide reductase: BTRA_4826.
* Trinitrotoluene <=> 2-Hydroxylamino-4,6-dinitrotoluene. Trinitrotoluene + 2 NADH + 2 H+ <=> 2-Hydroxylamino-4,6-dinitrotoluene + 2 NAD+ + H2O (R08042, EC 1.-.-.-). Catalysed by N-ethylmaleimide reductase: BTRA_4826.
* Links (R)-(+)-Citronellal and Citronellate. (R)-(+)-Citronellal + NAD+ + H2O <=> Citronellate + NADH + H+ (R08087, EC 1.2.1.-). Catalysed by citronellol/citronellal dehydrogenase: pecr (BTRA_5347).
* Citronellyl-CoA <=> Geranoyl-CoA. Citronellyl-CoA + Acceptor <=> Geranoyl-CoA + Reduced acceptor (R08089, EC 1.3.99.-). Catalysed by citronellyl-CoA dehydrogenase: BTRA_5345.
* Links (S)-(-)-Citronellal and Citronellate. (S)-(-)-Citronellal + NAD+ + H2O <=> Citronellate + NADH + H+ (R08096, EC 1.2.1.-). Catalysed by citronellol/citronellal dehydrogenase: pecr.
* 2-Fluorobenzoate <=> 2-Fluorocyclohexadiene-cis,cis-1,2-diol-1-carboxylate. 2-Fluorobenzoate + NADH + H+ + Oxygen <=> 2-Fluorocyclohexadiene-cis,cis-1,2-diol-1-carboxylate + NAD+ (R08100, EC 1.14.12.10). Catalysed by benzoate/toluate 1,2-dioxygenase subunit alpha: benA; benzoate/toluate 1,2-dioxygenase subunit beta: benB; benzoate/toluate 1,2-dioxygenase reductase component: benC.
* 2-Fluorobenzoate <=> 6-Fluorocyclohexadiene-cis,cis-1,2-diol-1-carboxylate. 2-Fluorobenzoate + NADH + H+ + Oxygen <=> 6-Fluorocyclohexadiene-cis,cis-1,2-diol-1-carboxylate + NAD+ (R08101, EC 1.14.12.10). Catalysed by benzoate/toluate 1,2-dioxygenase subunit alpha: benA; benzoate/toluate 1,2-dioxygenase subunit beta: benB; benzoate/toluate 1,2-dioxygenase reductase component: benC.
* 3-Fluorocatechol <=> 2-Fluoro-cis,cis-muconate. 3-Fluorocatechol + Oxygen <=> 2-Fluoro-cis,cis-muconate (R08114, EC 1.13.11.1). Catalysed by catechol 1,2-dioxygenase: catA.
* 5-Fluoromuconolactone <=> 2-Maleylacetate. 5-Fluoromuconolactone + H2O <=> 2-Maleylacetate + Hydrofluoric acid (R08120, EC 3.1.1.45). Catalysed by carboxymethylenebutenolidase: BTRA_5665.
* 4-Fluorocatechol <=> 3-Fluoro-cis,cis-muconate. 4-Fluorocatechol + Oxygen <=> 3-Fluoro-cis,cis-muconate (R08115, EC 1.13.11.1). Catalysed by catechol 1,2-dioxygenase: catA.
* 3-Fluoro-cis,cis-muconate <=> 4-Fluoromuconolactone (R08116, EC 5.5.1.1). Catalysed by muconate cycloisomerase: catB.
* 4-Fluoromuconolactone <=> 2-Maleylacetate. 4-Fluoromuconolactone + H2O <=> 2-Maleylacetate + Hydrofluoric acid (R08121, EC 3.1.1.45). Catalysed by carboxymethylenebutenolidase: BTRA_5665.
* 3-Fluorobenzoate <=> 3-Fluorocyclohexadiene-cis,cis-1,2-diol-1-carboxylate. 3-Fluorobenzoate + NADH + Oxygen + H+ <=> 3-Fluorocyclohexadiene-cis,cis-1,2-diol-1-carboxylate + NAD+ (R08108, EC 1.14.12.10). Catalysed by benzoate/toluate 1,2-dioxygenase subunit alpha: benA; benzoate/toluate 1,2-dioxygenase subunit beta: benB; benzoate/toluate 1,2-dioxygenase reductase component: benC.
* 3-Fluorocyclohexadiene-cis,cis-1,2-diol-1-carboxylate <=> 3-Fluorocatechol. 3-Fluorocyclohexadiene-cis,cis-1,2-diol-1-carboxylate + NAD+ <=> 3-Fluorocatechol + NADH + CO2 + H+ (R08111, EC 1.3.1.25). Catalysed by dihydroxycyclohexadiene carboxylate dehydrogenase: BTRA_5521.
* 3-Fluorobenzoate <=> 5-Fluorocyclohexadiene-cis,cis-1,2-diol-1-carboxylate. 3-Fluorobenzoate + NADH + H+ + Oxygen <=> 5-Fluorocyclohexadiene-cis,cis-1,2-diol-1-carboxylate + NAD+ (R08109, EC 1.14.12.10). Catalysed by benzoate/toluate 1,2-dioxygenase subunit alpha: benA; benzoate/toluate 1,2-dioxygenase subunit beta: benB; benzoate/toluate 1,2-dioxygenase reductase component: benC.
* 5-Fluorocyclohexadiene-cis,cis-1,2-diol-1-carboxylate <=> 4-Fluorocatechol. 5-Fluorocyclohexadiene-cis,cis-1,2-diol-1-carboxylate + NAD+ <=> 4-Fluorocatechol + NADH + CO2 + H+ (R08112, EC 1.3.1.25). Catalysed by dihydroxycyclohexadiene carboxylate dehydrogenase: BTRA_5521.
* 4-Fluorobenzoate <=> 4-Fluorocyclohexadiene-cis,cis-1,2-diol-1-carboxylate. 4-Fluorobenzoate + NADH + H+ + Oxygen <=> 4-Fluorocyclohexadiene-cis,cis-1,2-diol-1-carboxylate + NAD+ (R08110, EC 1.14.12.10). Catalysed by benzoate/toluate 1,2-dioxygenase subunit alpha: benA; benzoate/toluate 1,2-dioxygenase subunit beta: benB; benzoate/toluate 1,2-dioxygenase reductase component: benC.
* 4-Fluorocyclohexadiene-cis,cis-1,2-diol-1-carboxylate <=> 4-Fluorocatechol. 4-Fluorocyclohexadiene-cis,cis-1,2-diol-1-carboxylate + NAD+ <=> 4-Fluorocatechol + NADH + CO2 + H+ (R08113, EC 1.3.1.25). Catalysed by dihydroxycyclohexadiene carboxylate dehydrogenase: BTRA_5521.
* L-Fucono-1,5-lactone <=> L-Fuconate. L-Fucono-1,5-lactone + H2O <=> L-Fuconate (R10689, EC 3.1.1.120). Catalysed by L-fucono-1,5-lactonase: BTRA_4076.
* 2-Dehydro-3-deoxy-L-fuconate <=> 2,4-Diketo-3-deoxy-L-fuconate. 2-Dehydro-3-deoxy-L-fuconate + NAD+ <=> 2,4-Diketo-3-deoxy-L-fuconate + NADH + H+ (R10690, EC 1.1.1.434). Catalysed by 2-dehydro-3-deoxy-L-fuconate 4-dehydrogenase: BTRA_4077.
* Tetrachlorocatechol <=> Tetrachloro-cis,cis-muconate. Tetrachlorocatechol + Oxygen <=> Tetrachloro-cis,cis-muconate (R09134, EC 1.13.11.1). Catalysed by catechol 1,2-dioxygenase: catA.
* 2,3,5-Trichlorodienelactone <=> 2,3,5-Trichloromaleylacetate. 2,3,5-Trichlorodienelactone + H2O <=> 2,3,5-Trichloromaleylacetate (R09136, EC 3.1.1.45). Catalysed by carboxymethylenebutenolidase: BTRA_5665.
* 3-Chloro-2-methyldienelactone <=> 3-Chloro-2-methylmaleylacetate. 3-Chloro-2-methyldienelactone + H2O <=> 3-Chloro-2-methylmaleylacetate (R09220, EC 3.1.1.45). Catalysed by carboxymethylenebutenolidase: BTRA_5665.
* 2-Chloro-5-methyl-cis-dienelactone <=> 2-Chloro-5-methylmaleylacetate. 2-Chloro-5-methyl-cis-dienelactone + H2O <=> 2-Chloro-5-methylmaleylacetate (R09222, EC 3.1.1.45). Catalysed by carboxymethylenebutenolidase: BTRA_5665.
* 1D-chiro-Inositol <=> 1-Keto-D-chiro-inositol. 1D-chiro-Inositol + NAD+ <=> 1-Keto-D-chiro-inositol + NADH + H+ (R09951, EC 1.1.1.369). Catalysed by myo-inositol 2-dehydrogenase / D-chiro-inositol 1-dehydrogenase: BTRA_2590, idhA.
* scyllo-Inositol <=> 2,4,6/3,5-Pentahydroxycyclohexanone. scyllo-Inositol + NADP+ <=> 2,4,6/3,5-Pentahydroxycyclohexanone + NADPH + H+ (R09954, EC 1.1.1.-). Catalysed by scyllo-inositol 2-dehydrogenase (NADP+): BTRA_2470.
* Links beta-Citronellol and (R)-(+)-Citronellal. beta-Citronellol + NAD+ <=> (R)-(+)-Citronellal + NADH + H+ (R10125, EC 1.1.1.-). Catalysed by citronellol/citronellal dehydrogenase: pecr.
* Links (-)-Citronellol and (S)-(-)-Citronellal. (-)-Citronellol + NAD+ <=> (S)-(-)-Citronellal + NADH + H+ (R10126, EC 1.1.1.-). Catalysed by citronellol/citronellal dehydrogenase: pecr.
* Methanesulfonic acid <=> Sulfite. Methanesulfonic acid + Reduced FMN + Oxygen <=> FMN + Sulfite + H2O + Formaldehyde (R10206, EC 1.14.14.34, 1.14.14.5). Catalysed by FMN reductase: BTRA_3756; alkanesulfonate monooxygenase: ssuD (BTRA_2458).
* 2,6-Dihydroxybenzoate <=> Resorcinol. 2,6-Dihydroxybenzoate <=> Resorcinol + CO2 (R11353, EC 4.1.1.103). Catalysed by gamma-resorcylate decarboxylase: BTRA_4840.
* beta-L-Fucopyranose <=> L-Fucono-1,5-lactone. beta-L-Fucopyranose + NADP+ <=> L-Fucono-1,5-lactone + NADPH + H+ (R13105, EC 1.1.1.435). Catalysed by L-fucose dehydrogenase: BTRA_4079.
* 3,24-Dioxocholest-4-en-26-oyl-CoA <=> 3-Oxochol-4-en-24-oyl-CoA. 3,24-Dioxocholest-4-en-26-oyl-CoA + CoA <=> 3-Oxochol-4-en-24-oyl-CoA + Propanoyl-CoA (R13467, EC 2.3.1.16). Catalysed by acetyl-CoA acyltransferase: BTRA_2105, BTRA_11.
* 3,22-Dioxochol-4-en-24-oyl-CoA <=> 3-Oxopregnene-20-carboxyl-CoA. 3,22-Dioxochol-4-en-24-oyl-CoA + CoA <=> 3-Oxopregnene-20-carboxyl-CoA + Acetyl-CoA (R13471, EC 2.3.1.16). Catalysed by acetyl-CoA acyltransferase: BTRA_2105, BTRA_11.
* 3-[(3aS,4S,5R,7aS)-5-Hydroxy-7a-methyl-1-oxooctahydro-1H-inden-4-yl]-3-oxopropanoyl-CoA <=> (3aS,4S,5R,7aS)-5-Hydroxy-7a-methyl-1-oxooctahydro-1H-indene-4-carboxyl-CoA + Acetyl-CoA. 3-[(3aS,4S,5R,7aS)-5-Hydroxy-7a-methyl-1-oxooctahydro-1H-inden-4-yl]-3-oxopropanoyl-CoA + CoA <=> (3aS,4S,5R,7aS)-5-Hydroxy-7a-methyl-1-oxooctahydro-1H-indene-4-carboxyl-CoA + Acetyl-CoA (R13479, EC 2.3.1.16). Catalysed by acetyl-CoA acyltransferase: BTRA_2105, BTRA_11.
* 9-Carboxy-6-methyl-3,7-dioxononanoyl-CoA <=> 7-Carboxy-4-methyl-5-oxoheptanoyl-CoA. 9-Carboxy-6-methyl-3,7-dioxononanoyl-CoA + CoA <=> 7-Carboxy-4-methyl-5-oxoheptanoyl-CoA + Acetyl-CoA (R13483, EC 2.3.1.16). Catalysed by acetyl-CoA acyltransferase: BTRA_2105, BTRA_11.

[Other genes on the map]
* BTRA_480: coA-transferase III family protein [K01796; EC 5.1.99.4]
* fdx (BTRA_1805): ferredoxin, 2Fe-2S type, ISC system [K04755]
* sfnG (BTRA_3892): dimethyl sulfone monooxygenase SfnG [K17228; EC 1.14.14.35]
* BTRA_5627: cupin domain protein [K26933; EC 4.2.99.25]
* BTRA_4080: hypothetical protein [K29028; EC 5.1.3.29]

[Modules complete in this genome]
* Pentose phosphate pathway (Pentose phosphate cycle) (M00004)
* Pentose phosphate pathway, oxidative phase, glucose-6P => ribulose-5P (M00006)
* Pentose phosphate pathway, non-oxidative phase, fructose-6P => ribose-5P (M00007)
* Entner-Doudoroff pathway, glucose-6P => glyceraldehyde-3P + pyruvate (M00008)
* Assimilatory sulfate reduction, sulfate => H2S (M00176)
* Homoprotocatechuate degradation, homoprotocatechuate => 2-oxohept-3-enedioate (M00533)
* Assimilatory nitrate reduction, nitrate => ammonia (M00531)
* Dissimilatory nitrate reduction, nitrate => ammonia (M00530)
* Benzoate degradation, benzoate => catechol / methylbenzoate => methylcatechol (M00551)
* Anthranilate degradation, anthranilate => catechol (M00637)
* Catechol ortho-cleavage, catechol => 3-oxoadipate (M00568)
* Phosphate acetyltransferase-acetate kinase pathway, acetyl-CoA => acetate (M00579)
* CAM (Crassulacean acid metabolism), dark (M00168)
* Methylcitrate cycle (M00982)
